Phenylalanine metabolism in Branchiibius sp. NY16-3462-2
Subsystem of 1807500.0 (lanl/friendlyNets), a genome-scale metabolic model of Branchiibius sp. NY16-3462-2. It holds 7 reactions and 21 genes.
The model file names no subsystems; reactions are grouped by the subsystem or pathway that their identifiers have in BiGG, VMH, KEGG or MetaCyc, so a group may be only a fragment of its pathway.

reaction | equation | compartment | EC | gene rule | PMID
2-phenylacetamide amidohydrolase | 2-Phenylacetamide + H2O + H+ ⇌ PACT + NH3 | cytosol | 3.5.1.4 | KYH45934.1 | -
Phenylacetate:CoA ligase | ATP + CoA + PACT → Phenylacetyl-CoA + PPi + AMP + 2 H+ | cytosol | 6.2.1.30 | KYH45132.1 | -
phenylacetyl-CoA:oxygen oxidoreductase (1,2-epoxidizing) | NADPH + O2 + H+ + Phenylacetyl-CoA → 2-(1,2-Epoxy-1,2-dihydrophenyl)acetyl-CoA + H2O + NADP | cytosol | 1.14.13.149 | KYH45127.1 or KYH45128.1 or KYH45126.1 or KYH45124.1 or KYH45125.1 | -
acetaldehyde:NAD+ oxidoreductase (CoA-acetylating) | NAD + CoA + Acetaldehyde ⇌ NADH + Acetyl-CoA + H+ | cytosol | 1.2.1.10 | KYH46377.1 or KYH46109.1 or KYH43750.1 | -
L-phenylalanine carboxy-lyase (phenylethylamine-forming) | L-Phenylalanine + H+ → Phenethylamine + CO2 | cytosol | 4.1.1.28, 4.1.1.53 | KYH44824.1 | -
(S)-3-hydroxyacyl-CoA:NAD+ oxidoreductase | (3S)-3-Hydroxyadipyl-CoA + NAD + 4 H+ ⇌ 3-Oxoadipyl-CoA + NADH | cytosol | 1.1.1.157, 1.1.1.35 | KYH44666.1 and (KYH44666.1 or KYH45122.1 or KYH44097.1 or KYH45809.1 or KYH44836.1 or KYH44862.1) | -
L-Phenylalanine:2-oxoglutarate aminotransferase | 2-Oxoglutarate + L-Phenylalanine ⇌ L-Glutamate + Phenylpyruvate | cytosol | 2.6.1.1, 2.6.1.5, 2.6.1.57 | KYH44249.1 or KYH43212.1 or (KYH45247.1 and KYH43640.1) | -

Genes: KYH45934.1, KYH46377.1, KYH46109.1, KYH43750.1, KYH45132.1, KYH44824.1, KYH44666.1, KYH45122.1, KYH44097.1, KYH45809.1, KYH44836.1, KYH44862.1, KYH44249.1, KYH43212.1, KYH45247.1, KYH43640.1, KYH45127.1, KYH45128.1, KYH45126.1, KYH45124.1, KYH45125.1